Mergem of draft translated to metanetx (mergem v1.1.0) (natJimenez/eukaryo_methods): docosahexaenoate biosynthesis IV (4-desaturase, mammals)
Organism: an organism or community that the file does not name
3 reactions and 10 genes.
The model file names no subsystems; reactions are grouped by the subsystem or pathway that their identifiers have in BiGG, VMH, KEGG or MetaCyc, so a group may be only a fragment of its pathway.

- NAD(P)H + H+ + (5Z,8Z,11Z,14Z,17Z)-3-oxodocosapentaenoyl-CoA -> (3R,5Z,8Z,11Z,14Z,17Z)-3-hydroxydocosapentaenoyl-CoA + NAD(P)+ in the cytosol. 3-oxodocosapentaenoyl-CoA reductase, encoded by gp_EGV__NINE____FOUR____ONE____TWO____FIVE______FOUR____SIX______ONE__ or gp_EGW__ONE____THREE____ONE____ONE____FOUR______FOUR____SIX______ONE__.
- (3R,5Z,8Z,11Z,14Z,17Z)-3-hydroxydocosapentaenoyl-CoA -> (2E,7Z,10Z,13Z,16Z,19Z)-docosahexaenoyl-CoA + H2O in the cytosol. RXN-13444, encoded by gp_EGV__NINE____FIVE____EIGHT____EIGHT____SEVEN______FOUR____SIX______ONE__ or gp_EGW__ONE____ZERO____NINE____SEVEN____FOUR______FOUR____SIX______ONE__ or gp_EGW__ZERO____TWO____ZERO____FIVE____THREE______FOUR____SIX______ONE__ or gp_EGV__NINE____SIX____FOUR____ONE____ZERO______FOUR____SIX______ONE__.
- (2E,7Z,10Z,13Z,16Z,19Z)-docosahexaenoyl-CoA + a reduced unknown electron carrier -> (7Z,10Z,13Z,16Z,19Z)-docosapentaenoyl-CoA + an oxidized unknown electron carrier in the cytosol. RXN-13445, encoded by gp_EGW__ZERO____SIX____EIGHT____ONE____ZERO______FOUR____SIX______ONE__ or gp_EGW__ZERO____THREE____TWO____NINE____SEVEN______FOUR____SIX______ONE__ or gp_EGV__NINE____FOUR____FOUR____ONE____TWO______FOUR____SIX______ONE__ or gp_EGW__ZERO____ZERO____SIX____FIVE____EIGHT______FOUR____SIX______ONE__.

Genes: gp_EGV__NINE____FOUR____ONE____TWO____FIVE______FOUR____SIX______ONE__, gp_EGW__ONE____THREE____ONE____ONE____FOUR______FOUR____SIX______ONE__, gp_EGV__NINE____FIVE____EIGHT____EIGHT____SEVEN______FOUR____SIX______ONE__, gp_EGW__ONE____ZERO____NINE____SEVEN____FOUR______FOUR____SIX______ONE__, gp_EGW__ZERO____TWO____ZERO____FIVE____THREE______FOUR____SIX______ONE__, gp_EGV__NINE____SIX____FOUR____ONE____ZERO______FOUR____SIX______ONE__, gp_EGW__ZERO____SIX____EIGHT____ONE____ZERO______FOUR____SIX______ONE__, gp_EGW__ZERO____THREE____TWO____NINE____SEVEN______FOUR____SIX______ONE__, gp_EGV__NINE____FOUR____FOUR____ONE____TWO______FOUR____SIX______ONE__, gp_EGW__ZERO____ZERO____SIX____FIVE____EIGHT______FOUR____SIX______ONE__